pcSecYeast_NG (edkerk/pcSecYeastSpecies): Reactions with no subsystem (part 104 of 121)
Organism: Saccharomyces cerevisiae S288C
21536 reactions and 874 genes.

19448. r_YPL172C_peptide_translation
   1854 H2O + 927 ATP + 927 GTP + 38 Ala-tRNA(Ala) + 24 Arg-tRNA(Arg) + 29 Asn-tRNA(Asn) + 12 Asp-tRNA(Asp) + 7 Cys-tRNA(Cys) + 15 Gln-tRNA(Gln) + 11 Glu-tRNA(Glu) + 29 Gly-tRNA(Gly) + 12 His-tRNA(His) + 31 Ile-tRNA(Ile) + 46 Leu-tRNA(Leu) + 27 Lys-tRNA(Lys) + 16 Met-tRNA(Met) + 21 Phe-tRNA(Phe) + 24 Pro-tRNA(Pro) + 32 Ser-tRNA(Ser) + 32 Thr-tRNA(Thr) + 12 Trp-tRNA(Trp) + 21 Tyr-tRNA(Tyr) + 24 Val-tRNA(Val) => 1854 H+ + 1854 phosphate + 927 ADP + 927 GDP + 38 tRNA(Ala) + 24 tRNA(Arg) + 29 tRNA(Asn) + 12 tRNA(Asp) + 7 tRNA(Cys) + 15 tRNA(Gln) + 11 tRNA(Glu) + 29 tRNA(Gly) + 12 tRNA(His) + 31 tRNA(Ile) + 46 tRNA(Leu) + 27 tRNA(Lys) + 16 tRNA(Met) + 21 tRNA(Phe) + 24 tRNA(Pro) + 32 tRNA(Ser) + 32 tRNA(Thr) + 12 tRNA(Trp) + 21 tRNA(Tyr) + 24 tRNA(Val) + YPL172C_peptide  (cytoplasm)

19449. r_YPL175W_peptide_translation
   1814 H2O + 907 ATP + 907 GTP + 21 Ala-tRNA(Ala) + 21 Arg-tRNA(Arg) + 19 Asn-tRNA(Asn) + 26 Asp-tRNA(Asp) + 7 Cys-tRNA(Cys) + 13 Gln-tRNA(Gln) + 23 Glu-tRNA(Glu) + 23 Gly-tRNA(Gly) + 17 His-tRNA(His) + 39 Ile-tRNA(Ile) + 41 Leu-tRNA(Leu) + 26 Lys-tRNA(Lys) + 12 Met-tRNA(Met) + 23 Phe-tRNA(Phe) + 17 Pro-tRNA(Pro) + 32 Ser-tRNA(Ser) + 33 Thr-tRNA(Thr) + 6 Trp-tRNA(Trp) + 13 Tyr-tRNA(Tyr) + 41 Val-tRNA(Val) => 1814 H+ + 1814 phosphate + 907 ADP + 907 GDP + 21 tRNA(Ala) + 21 tRNA(Arg) + 19 tRNA(Asn) + 26 tRNA(Asp) + 7 tRNA(Cys) + 13 tRNA(Gln) + 23 tRNA(Glu) + 23 tRNA(Gly) + 17 tRNA(His) + 39 tRNA(Ile) + 41 tRNA(Leu) + 26 tRNA(Lys) + 12 tRNA(Met) + 23 tRNA(Phe) + 17 tRNA(Pro) + 32 tRNA(Ser) + 33 tRNA(Thr) + 6 tRNA(Trp) + 13 tRNA(Tyr) + 41 tRNA(Val) + YPL175W_peptide  (cytoplasm)

19450. r_YPL188W_peptide_translation
   1662 H2O + 831 ATP + 831 GTP + 14 Ala-tRNA(Ala) + 19 Arg-tRNA(Arg) + 25 Asn-tRNA(Asn) + 23 Asp-tRNA(Asp) + 4 Cys-tRNA(Cys) + 14 Gln-tRNA(Gln) + 17 Glu-tRNA(Glu) + 23 Gly-tRNA(Gly) + 13 His-tRNA(His) + 29 Ile-tRNA(Ile) + 40 Leu-tRNA(Leu) + 28 Lys-tRNA(Lys) + 6 Met-tRNA(Met) + 19 Phe-tRNA(Phe) + 28 Pro-tRNA(Pro) + 40 Ser-tRNA(Ser) + 29 Thr-tRNA(Thr) + 4 Trp-tRNA(Trp) + 9 Tyr-tRNA(Tyr) + 31 Val-tRNA(Val) => 1662 H+ + 1662 phosphate + 831 ADP + 831 GDP + 14 tRNA(Ala) + 19 tRNA(Arg) + 25 tRNA(Asn) + 23 tRNA(Asp) + 4 tRNA(Cys) + 14 tRNA(Gln) + 17 tRNA(Glu) + 23 tRNA(Gly) + 13 tRNA(His) + 29 tRNA(Ile) + 40 tRNA(Leu) + 28 tRNA(Lys) + 6 tRNA(Met) + 19 tRNA(Phe) + 28 tRNA(Pro) + 40 tRNA(Ser) + 29 tRNA(Thr) + 4 tRNA(Trp) + 9 tRNA(Tyr) + 31 tRNA(Val) + YPL188W_peptide  (cytoplasm)

19451. r_YPL189W_peptide_translation
   2442 H2O + 1221 ATP + 1221 GTP + 34 Ala-tRNA(Ala) + 33 Arg-tRNA(Arg) + 37 Asn-tRNA(Asn) + 18 Asp-tRNA(Asp) + 9 Cys-tRNA(Cys) + 15 Gln-tRNA(Gln) + 23 Glu-tRNA(Glu) + 26 Gly-tRNA(Gly) + 12 His-tRNA(His) + 55 Ile-tRNA(Ile) + 68 Leu-tRNA(Leu) + 33 Lys-tRNA(Lys) + 18 Met-tRNA(Met) + 55 Phe-tRNA(Phe) + 22 Pro-tRNA(Pro) + 47 Ser-tRNA(Ser) + 25 Thr-tRNA(Thr) + 18 Trp-tRNA(Trp) + 27 Tyr-tRNA(Tyr) + 35 Val-tRNA(Val) => 2442 H+ + 2442 phosphate + 1221 ADP + 1221 GDP + 34 tRNA(Ala) + 33 tRNA(Arg) + 37 tRNA(Asn) + 18 tRNA(Asp) + 9 tRNA(Cys) + 15 tRNA(Gln) + 23 tRNA(Glu) + 26 tRNA(Gly) + 12 tRNA(His) + 55 tRNA(Ile) + 68 tRNA(Leu) + 33 tRNA(Lys) + 18 tRNA(Met) + 55 tRNA(Phe) + 22 tRNA(Pro) + 47 tRNA(Ser) + 25 tRNA(Thr) + 18 tRNA(Trp) + 27 tRNA(Tyr) + 35 tRNA(Val) + YPL189W_peptide  (cytoplasm)

19452. r_YPL206C_peptide_translation
   1290 H2O + 645 ATP + 645 GTP + 19 Ala-tRNA(Ala) + 12 Arg-tRNA(Arg) + 9 Asn-tRNA(Asn) + 20 Asp-tRNA(Asp) + 6 Cys-tRNA(Cys) + 4 Gln-tRNA(Gln) + 15 Glu-tRNA(Glu) + 15 Gly-tRNA(Gly) + 10 His-tRNA(His) + 26 Ile-tRNA(Ile) + 38 Leu-tRNA(Leu) + 29 Lys-tRNA(Lys) + 11 Met-tRNA(Met) + 18 Phe-tRNA(Phe) + 9 Pro-tRNA(Pro) + 16 Ser-tRNA(Ser) + 19 Thr-tRNA(Thr) + 11 Trp-tRNA(Trp) + 9 Tyr-tRNA(Tyr) + 26 Val-tRNA(Val) => 1290 H+ + 1290 phosphate + 645 ADP + 645 GDP + 19 tRNA(Ala) + 12 tRNA(Arg) + 9 tRNA(Asn) + 20 tRNA(Asp) + 6 tRNA(Cys) + 4 tRNA(Gln) + 15 tRNA(Glu) + 15 tRNA(Gly) + 10 tRNA(His) + 26 tRNA(Ile) + 38 tRNA(Leu) + 29 tRNA(Lys) + 11 tRNA(Met) + 18 tRNA(Phe) + 9 tRNA(Pro) + 16 tRNA(Ser) + 19 tRNA(Thr) + 11 tRNA(Trp) + 9 tRNA(Tyr) + 26 tRNA(Val) + YPL206C_peptide  (cytoplasm)

19453. r_YPL212C_peptide_translation
   2182 H2O + 1091 ATP + 1091 GTP + 43 Ala-tRNA(Ala) + 27 Arg-tRNA(Arg) + 26 Asn-tRNA(Asn) + 36 Asp-tRNA(Asp) + 5 Cys-tRNA(Cys) + 20 Gln-tRNA(Gln) + 51 Glu-tRNA(Glu) + 30 Gly-tRNA(Gly) + 9 His-tRNA(His) + 36 Ile-tRNA(Ile) + 32 Leu-tRNA(Leu) + 63 Lys-tRNA(Lys) + 13 Met-tRNA(Met) + 26 Phe-tRNA(Phe) + 29 Pro-tRNA(Pro) + 33 Ser-tRNA(Ser) + 18 Thr-tRNA(Thr) + 4 Trp-tRNA(Trp) + 21 Tyr-tRNA(Tyr) + 23 Val-tRNA(Val) => 2182 H+ + 2182 phosphate + 1091 ADP + 1091 GDP + 43 tRNA(Ala) + 27 tRNA(Arg) + 26 tRNA(Asn) + 36 tRNA(Asp) + 5 tRNA(Cys) + 20 tRNA(Gln) + 51 tRNA(Glu) + 30 tRNA(Gly) + 9 tRNA(His) + 36 tRNA(Ile) + 32 tRNA(Leu) + 63 tRNA(Lys) + 13 tRNA(Met) + 26 tRNA(Phe) + 29 tRNA(Pro) + 33 tRNA(Ser) + 18 tRNA(Thr) + 4 tRNA(Trp) + 21 tRNA(Tyr) + 23 tRNA(Val) + YPL212C_peptide  (cytoplasm)

19454. r_YPL214C_peptide_translation
   2166 H2O + 1083 ATP + 1083 GTP + 42 Ala-tRNA(Ala) + 16 Arg-tRNA(Arg) + 27 Asn-tRNA(Asn) + 28 Asp-tRNA(Asp) + 15 Cys-tRNA(Cys) + 17 Gln-tRNA(Gln) + 29 Glu-tRNA(Glu) + 44 Gly-tRNA(Gly) + 7 His-tRNA(His) + 38 Ile-tRNA(Ile) + 51 Leu-tRNA(Leu) + 34 Lys-tRNA(Lys) + 13 Met-tRNA(Met) + 17 Phe-tRNA(Phe) + 25 Pro-tRNA(Pro) + 41 Ser-tRNA(Ser) + 39 Thr-tRNA(Thr) + 4 Trp-tRNA(Trp) + 12 Tyr-tRNA(Tyr) + 42 Val-tRNA(Val) => 2166 H+ + 2166 phosphate + 1083 ADP + 1083 GDP + 42 tRNA(Ala) + 16 tRNA(Arg) + 27 tRNA(Asn) + 28 tRNA(Asp) + 15 tRNA(Cys) + 17 tRNA(Gln) + 29 tRNA(Glu) + 44 tRNA(Gly) + 7 tRNA(His) + 38 tRNA(Ile) + 51 tRNA(Leu) + 34 tRNA(Lys) + 13 tRNA(Met) + 17 tRNA(Phe) + 25 tRNA(Pro) + 41 tRNA(Ser) + 39 tRNA(Thr) + 4 tRNA(Trp) + 12 tRNA(Tyr) + 42 tRNA(Val) + YPL214C_peptide  (cytoplasm)

19455. r_YPL221W_peptide_translation
   3178 H2O + 1589 ATP + 1589 GTP + 70 Ala-tRNA(Ala) + 29 Arg-tRNA(Arg) + 44 Asn-tRNA(Asn) + 33 Asp-tRNA(Asp) + 15 Cys-tRNA(Cys) + 26 Gln-tRNA(Gln) + 33 Glu-tRNA(Glu) + 37 Gly-tRNA(Gly) + 10 His-tRNA(His) + 56 Ile-tRNA(Ile) + 72 Leu-tRNA(Leu) + 42 Lys-tRNA(Lys) + 26 Met-tRNA(Met) + 50 Phe-tRNA(Phe) + 22 Pro-tRNA(Pro) + 74 Ser-tRNA(Ser) + 48 Thr-tRNA(Thr) + 14 Trp-tRNA(Trp) + 40 Tyr-tRNA(Tyr) + 53 Val-tRNA(Val) => 3178 H+ + 3178 phosphate + 1589 ADP + 1589 GDP + 70 tRNA(Ala) + 29 tRNA(Arg) + 44 tRNA(Asn) + 33 tRNA(Asp) + 15 tRNA(Cys) + 26 tRNA(Gln) + 33 tRNA(Glu) + 37 tRNA(Gly) + 10 tRNA(His) + 56 tRNA(Ile) + 72 tRNA(Leu) + 42 tRNA(Lys) + 26 tRNA(Met) + 50 tRNA(Phe) + 22 tRNA(Pro) + 74 tRNA(Ser) + 48 tRNA(Thr) + 14 tRNA(Trp) + 40 tRNA(Tyr) + 53 tRNA(Val) + YPL221W_peptide  (cytoplasm)

19456. r_YPL227C_peptide_translation
   1342 H2O + 671 ATP + 671 GTP + 21 Ala-tRNA(Ala) + 20 Arg-tRNA(Arg) + 12 Asn-tRNA(Asn) + 18 Asp-tRNA(Asp) + 5 Cys-tRNA(Cys) + 8 Gln-tRNA(Gln) + 21 Glu-tRNA(Glu) + 18 Gly-tRNA(Gly) + 8 His-tRNA(His) + 37 Ile-tRNA(Ile) + 35 Leu-tRNA(Leu) + 25 Lys-tRNA(Lys) + 9 Met-tRNA(Met) + 19 Phe-tRNA(Phe) + 9 Pro-tRNA(Pro) + 20 Ser-tRNA(Ser) + 16 Thr-tRNA(Thr) + 3 Trp-tRNA(Trp) + 13 Tyr-tRNA(Tyr) + 18 Val-tRNA(Val) => 1342 H+ + 1342 phosphate + 671 ADP + 671 GDP + 21 tRNA(Ala) + 20 tRNA(Arg) + 12 tRNA(Asn) + 18 tRNA(Asp) + 5 tRNA(Cys) + 8 tRNA(Gln) + 21 tRNA(Glu) + 18 tRNA(Gly) + 8 tRNA(His) + 37 tRNA(Ile) + 35 tRNA(Leu) + 25 tRNA(Lys) + 9 tRNA(Met) + 19 tRNA(Phe) + 9 tRNA(Pro) + 20 tRNA(Ser) + 16 tRNA(Thr) + 3 tRNA(Trp) + 13 tRNA(Tyr) + 18 tRNA(Val) + YPL227C_peptide  (cytoplasm)

19457. r_YPL231W_peptide_translation
   7554 H2O + 3777 ATP + 3777 GTP + 182 Ala-tRNA(Ala) + 66 Arg-tRNA(Arg) + 74 Asn-tRNA(Asn) + 95 Asp-tRNA(Asp) + 10 Cys-tRNA(Cys) + 73 Gln-tRNA(Gln) + 163 Glu-tRNA(Glu) + 139 Gly-tRNA(Gly) + 30 His-tRNA(His) + 114 Ile-tRNA(Ile) + 157 Leu-tRNA(Leu) + 143 Lys-tRNA(Lys) + 45 Met-tRNA(Met) + 68 Phe-tRNA(Phe) + 80 Pro-tRNA(Pro) + 139 Ser-tRNA(Ser) + 107 Thr-tRNA(Thr) + 19 Trp-tRNA(Trp) + 56 Tyr-tRNA(Tyr) + 128 Val-tRNA(Val) => 7554 H+ + 7554 phosphate + 3777 ADP + 3777 GDP + 182 tRNA(Ala) + 66 tRNA(Arg) + 74 tRNA(Asn) + 95 tRNA(Asp) + 10 tRNA(Cys) + 73 tRNA(Gln) + 163 tRNA(Glu) + 139 tRNA(Gly) + 30 tRNA(His) + 114 tRNA(Ile) + 157 tRNA(Leu) + 143 tRNA(Lys) + 45 tRNA(Met) + 68 tRNA(Phe) + 80 tRNA(Pro) + 139 tRNA(Ser) + 107 tRNA(Thr) + 19 tRNA(Trp) + 56 tRNA(Tyr) + 128 tRNA(Val) + YPL231W_peptide  (cytoplasm)

19458. r_YPL234C_peptide_translation
   662 H2O + 331 ATP + 331 GTP + 17 Ala-tRNA(Ala) + 3 Arg-tRNA(Arg) + 4 Asn-tRNA(Asn) + 2 Asp-tRNA(Asp) + 5 Cys-tRNA(Cys) + 2 Gln-tRNA(Gln) + 4 Glu-tRNA(Glu) + 22 Gly-tRNA(Gly) + 2 His-tRNA(His) + 16 Ile-tRNA(Ile) + 21 Leu-tRNA(Leu) + 4 Lys-tRNA(Lys) + 9 Met-tRNA(Met) + 9 Phe-tRNA(Phe) + 6 Pro-tRNA(Pro) + 12 Ser-tRNA(Ser) + 6 Thr-tRNA(Thr) + 7 Tyr-tRNA(Tyr) + 14 Val-tRNA(Val) => 662 H+ + 662 phosphate + 331 ADP + 331 GDP + 17 tRNA(Ala) + 3 tRNA(Arg) + 4 tRNA(Asn) + 2 tRNA(Asp) + 5 tRNA(Cys) + 2 tRNA(Gln) + 4 tRNA(Glu) + 22 tRNA(Gly) + 2 tRNA(His) + 16 tRNA(Ile) + 21 tRNA(Leu) + 4 tRNA(Lys) + 9 tRNA(Met) + 9 tRNA(Phe) + 6 tRNA(Pro) + 12 tRNA(Ser) + 6 tRNA(Thr) + 7 tRNA(Tyr) + 14 tRNA(Val) + YPL234C_peptide  (cytoplasm)

19459. r_YPL244C_peptide_translation
   1362 H2O + 681 ATP + 681 GTP + 21 Ala-tRNA(Ala) + 6 Arg-tRNA(Arg) + 14 Asn-tRNA(Asn) + 9 Asp-tRNA(Asp) + 5 Cys-tRNA(Cys) + 15 Gln-tRNA(Gln) + 6 Glu-tRNA(Glu) + 23 Gly-tRNA(Gly) + 4 His-tRNA(His) + 25 Ile-tRNA(Ile) + 44 Leu-tRNA(Leu) + 29 Lys-tRNA(Lys) + 18 Met-tRNA(Met) + 20 Phe-tRNA(Phe) + 10 Pro-tRNA(Pro) + 25 Ser-tRNA(Ser) + 22 Thr-tRNA(Thr) + 9 Trp-tRNA(Trp) + 11 Tyr-tRNA(Tyr) + 24 Val-tRNA(Val) => 1362 H+ + 1362 phosphate + 681 ADP + 681 GDP + 21 tRNA(Ala) + 6 tRNA(Arg) + 14 tRNA(Asn) + 9 tRNA(Asp) + 5 tRNA(Cys) + 15 tRNA(Gln) + 6 tRNA(Glu) + 23 tRNA(Gly) + 4 tRNA(His) + 25 tRNA(Ile) + 44 tRNA(Leu) + 29 tRNA(Lys) + 18 tRNA(Met) + 20 tRNA(Phe) + 10 tRNA(Pro) + 25 tRNA(Ser) + 22 tRNA(Thr) + 9 tRNA(Trp) + 11 tRNA(Tyr) + 24 tRNA(Val) + YPL244C_peptide  (cytoplasm)

19460. r_YPL252C_peptide_translation
   694 H2O + 347 ATP + 347 GTP + 10 Ala-tRNA(Ala) + 8 Arg-tRNA(Arg) + 8 Asn-tRNA(Asn) + 13 Asp-tRNA(Asp) + 6 Cys-tRNA(Cys) + 4 Gln-tRNA(Gln) + 10 Glu-tRNA(Glu) + 12 Gly-tRNA(Gly) + 6 His-tRNA(His) + 11 Ile-tRNA(Ile) + 18 Leu-tRNA(Leu) + 9 Lys-tRNA(Lys) + 6 Met-tRNA(Met) + 5 Phe-tRNA(Phe) + 8 Pro-tRNA(Pro) + 12 Ser-tRNA(Ser) + 17 Thr-tRNA(Thr) + 4 Tyr-tRNA(Tyr) + 6 Val-tRNA(Val) => 694 H+ + 694 phosphate + 347 ADP + 347 GDP + 10 tRNA(Ala) + 8 tRNA(Arg) + 8 tRNA(Asn) + 13 tRNA(Asp) + 6 tRNA(Cys) + 4 tRNA(Gln) + 10 tRNA(Glu) + 12 tRNA(Gly) + 6 tRNA(His) + 11 tRNA(Ile) + 18 tRNA(Leu) + 9 tRNA(Lys) + 6 tRNA(Met) + 5 tRNA(Phe) + 8 tRNA(Pro) + 12 tRNA(Ser) + 17 tRNA(Thr) + 4 tRNA(Tyr) + 6 tRNA(Val) + YPL252C_peptide  (cytoplasm)

19461. r_YPL258C_peptide_translation
   2210 H2O + 1105 ATP + 1105 GTP + 43 Ala-tRNA(Ala) + 18 Arg-tRNA(Arg) + 27 Asn-tRNA(Asn) + 27 Asp-tRNA(Asp) + 17 Cys-tRNA(Cys) + 13 Gln-tRNA(Gln) + 43 Glu-tRNA(Glu) + 32 Gly-tRNA(Gly) + 14 His-tRNA(His) + 38 Ile-tRNA(Ile) + 53 Leu-tRNA(Leu) + 39 Lys-tRNA(Lys) + 8 Met-tRNA(Met) + 15 Phe-tRNA(Phe) + 27 Pro-tRNA(Pro) + 31 Ser-tRNA(Ser) + 35 Thr-tRNA(Thr) + 6 Trp-tRNA(Trp) + 25 Tyr-tRNA(Tyr) + 41 Val-tRNA(Val) => 2210 H+ + 2210 phosphate + 1105 ADP + 1105 GDP + 43 tRNA(Ala) + 18 tRNA(Arg) + 27 tRNA(Asn) + 27 tRNA(Asp) + 17 tRNA(Cys) + 13 tRNA(Gln) + 43 tRNA(Glu) + 32 tRNA(Gly) + 14 tRNA(His) + 38 tRNA(Ile) + 53 tRNA(Leu) + 39 tRNA(Lys) + 8 tRNA(Met) + 15 tRNA(Phe) + 27 tRNA(Pro) + 31 tRNA(Ser) + 35 tRNA(Thr) + 6 tRNA(Trp) + 25 tRNA(Tyr) + 41 tRNA(Val) + YPL258C_peptide  (cytoplasm)

19462. r_YPL262W_peptide_translation
   1958 H2O + 979 ATP + 979 GTP + 44 Ala-tRNA(Ala) + 15 Arg-tRNA(Arg) + 31 Asn-tRNA(Asn) + 15 Asp-tRNA(Asp) + 8 Cys-tRNA(Cys) + 26 Gln-tRNA(Gln) + 31 Glu-tRNA(Glu) + 37 Gly-tRNA(Gly) + 15 His-tRNA(His) + 30 Ile-tRNA(Ile) + 45 Leu-tRNA(Leu) + 35 Lys-tRNA(Lys) + 12 Met-tRNA(Met) + 22 Phe-tRNA(Phe) + 21 Pro-tRNA(Pro) + 34 Ser-tRNA(Ser) + 28 Thr-tRNA(Thr) + 2 Trp-tRNA(Trp) + 7 Tyr-tRNA(Tyr) + 31 Val-tRNA(Val) => 1958 H+ + 1958 phosphate + 979 ADP + 979 GDP + 44 tRNA(Ala) + 15 tRNA(Arg) + 31 tRNA(Asn) + 15 tRNA(Asp) + 8 tRNA(Cys) + 26 tRNA(Gln) + 31 tRNA(Glu) + 37 tRNA(Gly) + 15 tRNA(His) + 30 tRNA(Ile) + 45 tRNA(Leu) + 35 tRNA(Lys) + 12 tRNA(Met) + 22 tRNA(Phe) + 21 tRNA(Pro) + 34 tRNA(Ser) + 28 tRNA(Thr) + 2 tRNA(Trp) + 7 tRNA(Tyr) + 31 tRNA(Val) + YPL262W_peptide  (cytoplasm)

19463. r_YPL265W_peptide_translation
   2438 H2O + 1219 ATP + 1219 GTP + 45 Ala-tRNA(Ala) + 22 Arg-tRNA(Arg) + 25 Asn-tRNA(Asn) + 25 Asp-tRNA(Asp) + 9 Cys-tRNA(Cys) + 8 Gln-tRNA(Gln) + 23 Glu-tRNA(Glu) + 46 Gly-tRNA(Gly) + 5 His-tRNA(His) + 49 Ile-tRNA(Ile) + 57 Leu-tRNA(Leu) + 39 Lys-tRNA(Lys) + 17 Met-tRNA(Met) + 46 Phe-tRNA(Phe) + 23 Pro-tRNA(Pro) + 49 Ser-tRNA(Ser) + 29 Thr-tRNA(Thr) + 8 Trp-tRNA(Trp) + 37 Tyr-tRNA(Tyr) + 47 Val-tRNA(Val) => 2438 H+ + 2438 phosphate + 1219 ADP + 1219 GDP + 45 tRNA(Ala) + 22 tRNA(Arg) + 25 tRNA(Asn) + 25 tRNA(Asp) + 9 tRNA(Cys) + 8 tRNA(Gln) + 23 tRNA(Glu) + 46 tRNA(Gly) + 5 tRNA(His) + 49 tRNA(Ile) + 57 tRNA(Leu) + 39 tRNA(Lys) + 17 tRNA(Met) + 46 tRNA(Phe) + 23 tRNA(Pro) + 49 tRNA(Ser) + 29 tRNA(Thr) + 8 tRNA(Trp) + 37 tRNA(Tyr) + 47 tRNA(Val) + YPL265W_peptide  (cytoplasm)

19464. r_YPL268W_peptide_translation
   3482 H2O + 1741 ATP + 1741 GTP + 32 Ala-tRNA(Ala) + 48 Arg-tRNA(Arg) + 48 Asn-tRNA(Asn) + 45 Asp-tRNA(Asp) + 13 Cys-tRNA(Cys) + 39 Gln-tRNA(Gln) + 53 Glu-tRNA(Glu) + 34 Gly-tRNA(Gly) + 25 His-tRNA(His) + 69 Ile-tRNA(Ile) + 84 Leu-tRNA(Leu) + 73 Lys-tRNA(Lys) + 20 Met-tRNA(Met) + 47 Phe-tRNA(Phe) + 33 Pro-tRNA(Pro) + 77 Ser-tRNA(Ser) + 50 Thr-tRNA(Thr) + 9 Trp-tRNA(Trp) + 28 Tyr-tRNA(Tyr) + 43 Val-tRNA(Val) => 3482 H+ + 3482 phosphate + 1741 ADP + 1741 GDP + 32 tRNA(Ala) + 48 tRNA(Arg) + 48 tRNA(Asn) + 45 tRNA(Asp) + 13 tRNA(Cys) + 39 tRNA(Gln) + 53 tRNA(Glu) + 34 tRNA(Gly) + 25 tRNA(His) + 69 tRNA(Ile) + 84 tRNA(Leu) + 73 tRNA(Lys) + 20 tRNA(Met) + 47 tRNA(Phe) + 33 tRNA(Pro) + 77 tRNA(Ser) + 50 tRNA(Thr) + 9 tRNA(Trp) + 28 tRNA(Tyr) + 43 tRNA(Val) + YPL268W_peptide  (cytoplasm)

19465. r_YPL271W_peptide_translation
   254 H2O + 127 ATP + 127 GTP + 11 Ala-tRNA(Ala) + 3 Arg-tRNA(Arg) + 3 Asn-tRNA(Asn) + Asp-tRNA(Asp) + 4 Gln-tRNA(Gln) + 2 Glu-tRNA(Glu) + 2 Gly-tRNA(Gly) + 3 Ile-tRNA(Ile) + 4 Leu-tRNA(Leu) + 4 Lys-tRNA(Lys) + 2 Met-tRNA(Met) + Phe-tRNA(Phe) + 2 Pro-tRNA(Pro) + 7 Ser-tRNA(Ser) + 7 Thr-tRNA(Thr) + Trp-tRNA(Trp) + 4 Tyr-tRNA(Tyr) + 2 Val-tRNA(Val) => 254 H+ + 254 phosphate + 127 ADP + 127 GDP + 11 tRNA(Ala) + 3 tRNA(Arg) + 3 tRNA(Asn) + tRNA(Asp) + 4 tRNA(Gln) + 2 tRNA(Glu) + 2 tRNA(Gly) + 3 tRNA(Ile) + 4 tRNA(Leu) + 4 tRNA(Lys) + 2 tRNA(Met) + tRNA(Phe) + 2 tRNA(Pro) + 7 tRNA(Ser) + 7 tRNA(Thr) + tRNA(Trp) + 4 tRNA(Tyr) + 2 tRNA(Val) + YPL271W_peptide  (cytoplasm)

19466. r_YPL273W_peptide_translation
   1306 H2O + 653 ATP + 653 GTP + 16 Ala-tRNA(Ala) + 11 Arg-tRNA(Arg) + 24 Asn-tRNA(Asn) + 19 Asp-tRNA(Asp) + 6 Cys-tRNA(Cys) + 10 Gln-tRNA(Gln) + 23 Glu-tRNA(Glu) + 21 Gly-tRNA(Gly) + 5 His-tRNA(His) + 29 Ile-tRNA(Ile) + 29 Leu-tRNA(Leu) + 21 Lys-tRNA(Lys) + 6 Met-tRNA(Met) + 15 Phe-tRNA(Phe) + 16 Pro-tRNA(Pro) + 26 Ser-tRNA(Ser) + 16 Thr-tRNA(Thr) + 6 Trp-tRNA(Trp) + 12 Tyr-tRNA(Tyr) + 15 Val-tRNA(Val) => 1306 H+ + 1306 phosphate + 653 ADP + 653 GDP + 16 tRNA(Ala) + 11 tRNA(Arg) + 24 tRNA(Asn) + 19 tRNA(Asp) + 6 tRNA(Cys) + 10 tRNA(Gln) + 23 tRNA(Glu) + 21 tRNA(Gly) + 5 tRNA(His) + 29 tRNA(Ile) + 29 tRNA(Leu) + 21 tRNA(Lys) + 6 tRNA(Met) + 15 tRNA(Phe) + 16 tRNA(Pro) + 26 tRNA(Ser) + 16 tRNA(Thr) + 6 tRNA(Trp) + 12 tRNA(Tyr) + 15 tRNA(Val) + YPL273W_peptide  (cytoplasm)

19467. r_YPL274W_peptide_translation
   2354 H2O + 1177 ATP + 1177 GTP + 50 Ala-tRNA(Ala) + 21 Arg-tRNA(Arg) + 21 Asn-tRNA(Asn) + 16 Asp-tRNA(Asp) + 15 Cys-tRNA(Cys) + 16 Gln-tRNA(Gln) + 28 Glu-tRNA(Glu) + 46 Gly-tRNA(Gly) + 6 His-tRNA(His) + 54 Ile-tRNA(Ile) + 53 Leu-tRNA(Leu) + 26 Lys-tRNA(Lys) + 12 Met-tRNA(Met) + 41 Phe-tRNA(Phe) + 19 Pro-tRNA(Pro) + 62 Ser-tRNA(Ser) + 26 Thr-tRNA(Thr) + 10 Trp-tRNA(Trp) + 22 Tyr-tRNA(Tyr) + 44 Val-tRNA(Val) => 2354 H+ + 2354 phosphate + 1177 ADP + 1177 GDP + 50 tRNA(Ala) + 21 tRNA(Arg) + 21 tRNA(Asn) + 16 tRNA(Asp) + 15 tRNA(Cys) + 16 tRNA(Gln) + 28 tRNA(Glu) + 46 tRNA(Gly) + 6 tRNA(His) + 54 tRNA(Ile) + 53 tRNA(Leu) + 26 tRNA(Lys) + 12 tRNA(Met) + 41 tRNA(Phe) + 19 tRNA(Pro) + 62 tRNA(Ser) + 26 tRNA(Thr) + 10 tRNA(Trp) + 22 tRNA(Tyr) + 44 tRNA(Val) + YPL274W_peptide  (cytoplasm)

19468. r_YPL280W_peptide_translation
   954 H2O + 477 ATP + 477 GTP + 23 Ala-tRNA(Ala) + 8 Arg-tRNA(Arg) + 12 Asn-tRNA(Asn) + 15 Asp-tRNA(Asp) + Cys-tRNA(Cys) + Gln-tRNA(Gln) + 12 Glu-tRNA(Glu) + 22 Gly-tRNA(Gly) + 6 His-tRNA(His) + 19 Ile-tRNA(Ile) + 18 Leu-tRNA(Leu) + 19 Lys-tRNA(Lys) + 3 Met-tRNA(Met) + 15 Phe-tRNA(Phe) + 9 Pro-tRNA(Pro) + 15 Ser-tRNA(Ser) + 16 Thr-tRNA(Thr) + 2 Trp-tRNA(Trp) + 10 Tyr-tRNA(Tyr) + 12 Val-tRNA(Val) => 954 H+ + 954 phosphate + 477 ADP + 477 GDP + 23 tRNA(Ala) + 8 tRNA(Arg) + 12 tRNA(Asn) + 15 tRNA(Asp) + tRNA(Cys) + tRNA(Gln) + 12 tRNA(Glu) + 22 tRNA(Gly) + 6 tRNA(His) + 19 tRNA(Ile) + 18 tRNA(Leu) + 19 tRNA(Lys) + 3 tRNA(Met) + 15 tRNA(Phe) + 9 tRNA(Pro) + 15 tRNA(Ser) + 16 tRNA(Thr) + 2 tRNA(Trp) + 10 tRNA(Tyr) + 12 tRNA(Val) + YPL280W_peptide  (cytoplasm)

19469. r_YPL281C_peptide_translation
   1754 H2O + 877 ATP + 877 GTP + 46 Ala-tRNA(Ala) + 17 Arg-tRNA(Arg) + 21 Asn-tRNA(Asn) + 26 Asp-tRNA(Asp) + 7 Cys-tRNA(Cys) + 11 Gln-tRNA(Gln) + 32 Glu-tRNA(Glu) + 38 Gly-tRNA(Gly) + 10 His-tRNA(His) + 33 Ile-tRNA(Ile) + 37 Leu-tRNA(Leu) + 25 Lys-tRNA(Lys) + 9 Met-tRNA(Met) + 12 Phe-tRNA(Phe) + 16 Pro-tRNA(Pro) + 32 Ser-tRNA(Ser) + 19 Thr-tRNA(Thr) + 5 Trp-tRNA(Trp) + 14 Tyr-tRNA(Tyr) + 28 Val-tRNA(Val) => 1754 H+ + 1754 phosphate + 877 ADP + 877 GDP + 46 tRNA(Ala) + 17 tRNA(Arg) + 21 tRNA(Asn) + 26 tRNA(Asp) + 7 tRNA(Cys) + 11 tRNA(Gln) + 32 tRNA(Glu) + 38 tRNA(Gly) + 10 tRNA(His) + 33 tRNA(Ile) + 37 tRNA(Leu) + 25 tRNA(Lys) + 9 tRNA(Met) + 12 tRNA(Phe) + 16 tRNA(Pro) + 32 tRNA(Ser) + 19 tRNA(Thr) + 5 tRNA(Trp) + 14 tRNA(Tyr) + 28 tRNA(Val) + YPL281C_peptide  (cytoplasm)

19470. r_YPR001W_peptide_translation
   1950 H2O + 975 ATP + 975 GTP + 28 Ala-tRNA(Ala) + 21 Arg-tRNA(Arg) + 29 Asn-tRNA(Asn) + 16 Asp-tRNA(Asp) + 7 Cys-tRNA(Cys) + 17 Gln-tRNA(Gln) + 27 Glu-tRNA(Glu) + 40 Gly-tRNA(Gly) + 13 His-tRNA(His) + 32 Ile-tRNA(Ile) + 63 Leu-tRNA(Leu) + 28 Lys-tRNA(Lys) + 17 Met-tRNA(Met) + 19 Phe-tRNA(Phe) + 24 Pro-tRNA(Pro) + 41 Ser-tRNA(Ser) + 26 Thr-tRNA(Thr) + 6 Trp-tRNA(Trp) + 12 Tyr-tRNA(Tyr) + 21 Val-tRNA(Val) => 1950 H+ + 1950 phosphate + 975 ADP + 975 GDP + 28 tRNA(Ala) + 21 tRNA(Arg) + 29 tRNA(Asn) + 16 tRNA(Asp) + 7 tRNA(Cys) + 17 tRNA(Gln) + 27 tRNA(Glu) + 40 tRNA(Gly) + 13 tRNA(His) + 32 tRNA(Ile) + 63 tRNA(Leu) + 28 tRNA(Lys) + 17 tRNA(Met) + 19 tRNA(Phe) + 24 tRNA(Pro) + 41 tRNA(Ser) + 26 tRNA(Thr) + 6 tRNA(Trp) + 12 tRNA(Tyr) + 21 tRNA(Val) + YPR001W_peptide  (cytoplasm)

19471. r_YPR002W_peptide_translation
   2070 H2O + 1035 ATP + 1035 GTP + 46 Ala-tRNA(Ala) + 22 Arg-tRNA(Arg) + 27 Asn-tRNA(Asn) + 31 Asp-tRNA(Asp) + 6 Cys-tRNA(Cys) + 19 Gln-tRNA(Gln) + 23 Glu-tRNA(Glu) + 30 Gly-tRNA(Gly) + 14 His-tRNA(His) + 35 Ile-tRNA(Ile) + 51 Leu-tRNA(Leu) + 44 Lys-tRNA(Lys) + 13 Met-tRNA(Met) + 22 Phe-tRNA(Phe) + 20 Pro-tRNA(Pro) + 29 Ser-tRNA(Ser) + 28 Thr-tRNA(Thr) + 5 Trp-tRNA(Trp) + 17 Tyr-tRNA(Tyr) + 35 Val-tRNA(Val) => 2070 H+ + 2070 phosphate + 1035 ADP + 1035 GDP + 46 tRNA(Ala) + 22 tRNA(Arg) + 27 tRNA(Asn) + 31 tRNA(Asp) + 6 tRNA(Cys) + 19 tRNA(Gln) + 23 tRNA(Glu) + 30 tRNA(Gly) + 14 tRNA(His) + 35 tRNA(Ile) + 51 tRNA(Leu) + 44 tRNA(Lys) + 13 tRNA(Met) + 22 tRNA(Phe) + 20 tRNA(Pro) + 29 tRNA(Ser) + 28 tRNA(Thr) + 5 tRNA(Trp) + 17 tRNA(Tyr) + 35 tRNA(Val) + YPR002W_peptide  (cytoplasm)

19472. r_YPR003C_peptide_translation
   3022 H2O + 1511 ATP + 1511 GTP + 38 Ala-tRNA(Ala) + 34 Arg-tRNA(Arg) + 53 Asn-tRNA(Asn) + 31 Asp-tRNA(Asp) + 11 Cys-tRNA(Cys) + 12 Gln-tRNA(Gln) + 30 Glu-tRNA(Glu) + 47 Gly-tRNA(Gly) + 11 His-tRNA(His) + 70 Ile-tRNA(Ile) + 75 Leu-tRNA(Leu) + 33 Lys-tRNA(Lys) + 20 Met-tRNA(Met) + 46 Phe-tRNA(Phe) + 30 Pro-tRNA(Pro) + 85 Ser-tRNA(Ser) + 49 Thr-tRNA(Thr) + 2 Trp-tRNA(Trp) + 27 Tyr-tRNA(Tyr) + 51 Val-tRNA(Val) => 3022 H+ + 3022 phosphate + 1511 ADP + 1511 GDP + 38 tRNA(Ala) + 34 tRNA(Arg) + 53 tRNA(Asn) + 31 tRNA(Asp) + 11 tRNA(Cys) + 12 tRNA(Gln) + 30 tRNA(Glu) + 47 tRNA(Gly) + 11 tRNA(His) + 70 tRNA(Ile) + 75 tRNA(Leu) + 33 tRNA(Lys) + 20 tRNA(Met) + 46 tRNA(Phe) + 30 tRNA(Pro) + 85 tRNA(Ser) + 49 tRNA(Thr) + 2 tRNA(Trp) + 27 tRNA(Tyr) + 51 tRNA(Val) + YPR003C_peptide  (cytoplasm)

19473. r_YPR006C_peptide_translation
   2306 H2O + 1153 ATP + 1153 GTP + 40 Ala-tRNA(Ala) + 26 Arg-tRNA(Arg) + 24 Asn-tRNA(Asn) + 31 Asp-tRNA(Asp) + 6 Cys-tRNA(Cys) + 19 Gln-tRNA(Gln) + 41 Glu-tRNA(Glu) + 32 Gly-tRNA(Gly) + 13 His-tRNA(His) + 28 Ile-tRNA(Ile) + 50 Leu-tRNA(Leu) + 46 Lys-tRNA(Lys) + 18 Met-tRNA(Met) + 29 Phe-tRNA(Phe) + 21 Pro-tRNA(Pro) + 56 Ser-tRNA(Ser) + 35 Thr-tRNA(Thr) + 12 Trp-tRNA(Trp) + 16 Tyr-tRNA(Tyr) + 33 Val-tRNA(Val) => 2306 H+ + 2306 phosphate + 1153 ADP + 1153 GDP + 40 tRNA(Ala) + 26 tRNA(Arg) + 24 tRNA(Asn) + 31 tRNA(Asp) + 6 tRNA(Cys) + 19 tRNA(Gln) + 41 tRNA(Glu) + 32 tRNA(Gly) + 13 tRNA(His) + 28 tRNA(Ile) + 50 tRNA(Leu) + 46 tRNA(Lys) + 18 tRNA(Met) + 29 tRNA(Phe) + 21 tRNA(Pro) + 56 tRNA(Ser) + 35 tRNA(Thr) + 12 tRNA(Trp) + 16 tRNA(Tyr) + 33 tRNA(Val) + YPR006C_peptide  (cytoplasm)

19474. r_YPR011C_peptide_translation
   1310 H2O + 655 ATP + 655 GTP + 22 Ala-tRNA(Ala) + 19 Arg-tRNA(Arg) + 17 Asn-tRNA(Asn) + 7 Asp-tRNA(Asp) + 5 Cys-tRNA(Cys) + 15 Gln-tRNA(Gln) + 14 Glu-tRNA(Glu) + 30 Gly-tRNA(Gly) + 2 His-tRNA(His) + 15 Ile-tRNA(Ile) + 35 Leu-tRNA(Leu) + 15 Lys-tRNA(Lys) + 3 Met-tRNA(Met) + 15 Phe-tRNA(Phe) + 11 Pro-tRNA(Pro) + 30 Ser-tRNA(Ser) + 18 Thr-tRNA(Thr) + 6 Trp-tRNA(Trp) + 15 Tyr-tRNA(Tyr) + 33 Val-tRNA(Val) => 1310 H+ + 1310 phosphate + 655 ADP + 655 GDP + 22 tRNA(Ala) + 19 tRNA(Arg) + 17 tRNA(Asn) + 7 tRNA(Asp) + 5 tRNA(Cys) + 15 tRNA(Gln) + 14 tRNA(Glu) + 30 tRNA(Gly) + 2 tRNA(His) + 15 tRNA(Ile) + 35 tRNA(Leu) + 15 tRNA(Lys) + 3 tRNA(Met) + 15 tRNA(Phe) + 11 tRNA(Pro) + 30 tRNA(Ser) + 18 tRNA(Thr) + 6 tRNA(Trp) + 15 tRNA(Tyr) + 33 tRNA(Val) + YPR011C_peptide  (cytoplasm)

19475. r_YPR020W_peptide_translation
   466 H2O + 233 ATP + 233 GTP + 6 Ala-tRNA(Ala) + 3 Arg-tRNA(Arg) + 6 Asn-tRNA(Asn) + Cys-tRNA(Cys) + 7 Gln-tRNA(Gln) + 5 Glu-tRNA(Glu) + 10 Gly-tRNA(Gly) + 2 His-tRNA(His) + 8 Ile-tRNA(Ile) + 16 Leu-tRNA(Leu) + 13 Lys-tRNA(Lys) + 2 Met-tRNA(Met) + 3 Phe-tRNA(Phe) + 3 Pro-tRNA(Pro) + 11 Ser-tRNA(Ser) + 3 Thr-tRNA(Thr) + 10 Tyr-tRNA(Tyr) + 7 Val-tRNA(Val) => 466 H+ + 466 phosphate + 233 ADP + 233 GDP + 6 tRNA(Ala) + 3 tRNA(Arg) + 6 tRNA(Asn) + tRNA(Cys) + 7 tRNA(Gln) + 5 tRNA(Glu) + 10 tRNA(Gly) + 2 tRNA(His) + 8 tRNA(Ile) + 16 tRNA(Leu) + 13 tRNA(Lys) + 2 tRNA(Met) + 3 tRNA(Phe) + 3 tRNA(Pro) + 11 tRNA(Ser) + 3 tRNA(Thr) + 10 tRNA(Tyr) + 7 tRNA(Val) + YPR020W_peptide  (cytoplasm)

19476. r_YPR021C_peptide_translation
   3614 H2O + 1807 ATP + 1807 GTP + 42 Ala-tRNA(Ala) + 41 Arg-tRNA(Arg) + 76 Asn-tRNA(Asn) + 67 Asp-tRNA(Asp) + 8 Cys-tRNA(Cys) + 38 Gln-tRNA(Gln) + 45 Glu-tRNA(Glu) + 44 Gly-tRNA(Gly) + 18 His-tRNA(His) + 64 Ile-tRNA(Ile) + 98 Leu-tRNA(Leu) + 74 Lys-tRNA(Lys) + 13 Met-tRNA(Met) + 67 Phe-tRNA(Phe) + 23 Pro-tRNA(Pro) + 68 Ser-tRNA(Ser) + 38 Thr-tRNA(Thr) + 3 Trp-tRNA(Trp) + 42 Tyr-tRNA(Tyr) + 34 Val-tRNA(Val) => 3614 H+ + 3614 phosphate + 1807 ADP + 1807 GDP + 42 tRNA(Ala) + 41 tRNA(Arg) + 76 tRNA(Asn) + 67 tRNA(Asp) + 8 tRNA(Cys) + 38 tRNA(Gln) + 45 tRNA(Glu) + 44 tRNA(Gly) + 18 tRNA(His) + 64 tRNA(Ile) + 98 tRNA(Leu) + 74 tRNA(Lys) + 13 tRNA(Met) + 67 tRNA(Phe) + 23 tRNA(Pro) + 68 tRNA(Ser) + 38 tRNA(Thr) + 3 tRNA(Trp) + 42 tRNA(Tyr) + 34 tRNA(Val) + YPR021C_peptide  (cytoplasm)

19477. r_YPR026W_peptide_translation
   4850 H2O + 2425 ATP + 2425 GTP + 68 Ala-tRNA(Ala) + 44 Arg-tRNA(Arg) + 112 Asn-tRNA(Asn) + 84 Asp-tRNA(Asp) + 5 Cys-tRNA(Cys) + 37 Gln-tRNA(Gln) + 58 Glu-tRNA(Glu) + 66 Gly-tRNA(Gly) + 27 His-tRNA(His) + 86 Ile-tRNA(Ile) + 120 Leu-tRNA(Leu) + 61 Lys-tRNA(Lys) + 22 Met-tRNA(Met) + 49 Phe-tRNA(Phe) + 57 Pro-tRNA(Pro) + 106 Ser-tRNA(Ser) + 64 Thr-tRNA(Thr) + 18 Trp-tRNA(Trp) + 65 Tyr-tRNA(Tyr) + 63 Val-tRNA(Val) => 4850 H+ + 4850 phosphate + 2425 ADP + 2425 GDP + 68 tRNA(Ala) + 44 tRNA(Arg) + 112 tRNA(Asn) + 84 tRNA(Asp) + 5 tRNA(Cys) + 37 tRNA(Gln) + 58 tRNA(Glu) + 66 tRNA(Gly) + 27 tRNA(His) + 86 tRNA(Ile) + 120 tRNA(Leu) + 61 tRNA(Lys) + 22 tRNA(Met) + 49 tRNA(Phe) + 57 tRNA(Pro) + 106 tRNA(Ser) + 64 tRNA(Thr) + 18 tRNA(Trp) + 65 tRNA(Tyr) + 63 tRNA(Val) + YPR026W_peptide  (cytoplasm)

19478. r_YPR033C_peptide_translation
   2190 H2O + 1095 ATP + 1095 GTP + 52 Ala-tRNA(Ala) + 22 Arg-tRNA(Arg) + 16 Asn-tRNA(Asn) + 35 Asp-tRNA(Asp) + 5 Cys-tRNA(Cys) + 16 Gln-tRNA(Gln) + 40 Glu-tRNA(Glu) + 40 Gly-tRNA(Gly) + 6 His-tRNA(His) + 39 Ile-tRNA(Ile) + 44 Leu-tRNA(Leu) + 54 Lys-tRNA(Lys) + 13 Met-tRNA(Met) + 20 Phe-tRNA(Phe) + 15 Pro-tRNA(Pro) + 46 Ser-tRNA(Ser) + 28 Thr-tRNA(Thr) + 4 Trp-tRNA(Trp) + 17 Tyr-tRNA(Tyr) + 35 Val-tRNA(Val) => 2190 H+ + 2190 phosphate + 1095 ADP + 1095 GDP + 52 tRNA(Ala) + 22 tRNA(Arg) + 16 tRNA(Asn) + 35 tRNA(Asp) + 5 tRNA(Cys) + 16 tRNA(Gln) + 40 tRNA(Glu) + 40 tRNA(Gly) + 6 tRNA(His) + 39 tRNA(Ile) + 44 tRNA(Leu) + 54 tRNA(Lys) + 13 tRNA(Met) + 20 tRNA(Phe) + 15 tRNA(Pro) + 46 tRNA(Ser) + 28 tRNA(Thr) + 4 tRNA(Trp) + 17 tRNA(Tyr) + 35 tRNA(Val) + YPR033C_peptide  (cytoplasm)

19479. r_YPR035W_peptide_translation
   1486 H2O + 743 ATP + 743 GTP + 30 Ala-tRNA(Ala) + 22 Arg-tRNA(Arg) + 15 Asn-tRNA(Asn) + 23 Asp-tRNA(Asp) + 7 Cys-tRNA(Cys) + 12 Gln-tRNA(Gln) + 27 Glu-tRNA(Glu) + 35 Gly-tRNA(Gly) + 11 His-tRNA(His) + 24 Ile-tRNA(Ile) + 20 Leu-tRNA(Leu) + 21 Lys-tRNA(Lys) + 13 Met-tRNA(Met) + 13 Phe-tRNA(Phe) + 18 Pro-tRNA(Pro) + 21 Ser-tRNA(Ser) + 16 Thr-tRNA(Thr) + 7 Trp-tRNA(Trp) + 21 Tyr-tRNA(Tyr) + 15 Val-tRNA(Val) => 1486 H+ + 1486 phosphate + 743 ADP + 743 GDP + 30 tRNA(Ala) + 22 tRNA(Arg) + 15 tRNA(Asn) + 23 tRNA(Asp) + 7 tRNA(Cys) + 12 tRNA(Gln) + 27 tRNA(Glu) + 35 tRNA(Gly) + 11 tRNA(His) + 24 tRNA(Ile) + 20 tRNA(Leu) + 21 tRNA(Lys) + 13 tRNA(Met) + 13 tRNA(Phe) + 18 tRNA(Pro) + 21 tRNA(Ser) + 16 tRNA(Thr) + 7 tRNA(Trp) + 21 tRNA(Tyr) + 15 tRNA(Val) + YPR035W_peptide  (cytoplasm)

19480. r_YPR036W_peptide_translation
   1918 H2O + 959 ATP + 959 GTP + 23 Ala-tRNA(Ala) + 15 Arg-tRNA(Arg) + 29 Asn-tRNA(Asn) + 31 Asp-tRNA(Asp) + 7 Cys-tRNA(Cys) + 25 Gln-tRNA(Gln) + 32 Glu-tRNA(Glu) + 16 Gly-tRNA(Gly) + 11 His-tRNA(His) + 40 Ile-tRNA(Ile) + 70 Leu-tRNA(Leu) + 41 Lys-tRNA(Lys) + 6 Met-tRNA(Met) + 17 Phe-tRNA(Phe) + 9 Pro-tRNA(Pro) + 38 Ser-tRNA(Ser) + 21 Thr-tRNA(Thr) + 5 Trp-tRNA(Trp) + 11 Tyr-tRNA(Tyr) + 32 Val-tRNA(Val) => 1918 H+ + 1918 phosphate + 959 ADP + 959 GDP + 23 tRNA(Ala) + 15 tRNA(Arg) + 29 tRNA(Asn) + 31 tRNA(Asp) + 7 tRNA(Cys) + 25 tRNA(Gln) + 32 tRNA(Glu) + 16 tRNA(Gly) + 11 tRNA(His) + 40 tRNA(Ile) + 70 tRNA(Leu) + 41 tRNA(Lys) + 6 tRNA(Met) + 17 tRNA(Phe) + 9 tRNA(Pro) + 38 tRNA(Ser) + 21 tRNA(Thr) + 5 tRNA(Trp) + 11 tRNA(Tyr) + 32 tRNA(Val) + YPR036W_peptide  (cytoplasm)

19481. r_YPR047W_peptide_translation
   1882 H2O + 941 ATP + 941 GTP + 13 Ala-tRNA(Ala) + 28 Arg-tRNA(Arg) + 27 Asn-tRNA(Asn) + 32 Asp-tRNA(Asp) + 6 Cys-tRNA(Cys) + 12 Gln-tRNA(Gln) + 34 Glu-tRNA(Glu) + 19 Gly-tRNA(Gly) + 14 His-tRNA(His) + 35 Ile-tRNA(Ile) + 43 Leu-tRNA(Leu) + 40 Lys-tRNA(Lys) + 14 Met-tRNA(Met) + 19 Phe-tRNA(Phe) + 20 Pro-tRNA(Pro) + 32 Ser-tRNA(Ser) + 28 Thr-tRNA(Thr) + 10 Trp-tRNA(Trp) + 15 Tyr-tRNA(Tyr) + 29 Val-tRNA(Val) => 1882 H+ + 1882 phosphate + 941 ADP + 941 GDP + 13 tRNA(Ala) + 28 tRNA(Arg) + 27 tRNA(Asn) + 32 tRNA(Asp) + 6 tRNA(Cys) + 12 tRNA(Gln) + 34 tRNA(Glu) + 19 tRNA(Gly) + 14 tRNA(His) + 35 tRNA(Ile) + 43 tRNA(Leu) + 40 tRNA(Lys) + 14 tRNA(Met) + 19 tRNA(Phe) + 20 tRNA(Pro) + 32 tRNA(Ser) + 28 tRNA(Thr) + 10 tRNA(Trp) + 15 tRNA(Tyr) + 29 tRNA(Val) + YPR047W_peptide  (cytoplasm)

19482. r_YPR058W_peptide_translation
   1234 H2O + 617 ATP + 617 GTP + 27 Ala-tRNA(Ala) + 16 Arg-tRNA(Arg) + 13 Asn-tRNA(Asn) + 9 Asp-tRNA(Asp) + 5 Cys-tRNA(Cys) + 12 Gln-tRNA(Gln) + 14 Glu-tRNA(Glu) + 31 Gly-tRNA(Gly) + 7 His-tRNA(His) + 14 Ile-tRNA(Ile) + 35 Leu-tRNA(Leu) + 17 Lys-tRNA(Lys) + 10 Met-tRNA(Met) + 16 Phe-tRNA(Phe) + 16 Pro-tRNA(Pro) + 16 Ser-tRNA(Ser) + 23 Thr-tRNA(Thr) + 2 Trp-tRNA(Trp) + 7 Tyr-tRNA(Tyr) + 18 Val-tRNA(Val) => 1234 H+ + 1234 phosphate + 617 ADP + 617 GDP + 27 tRNA(Ala) + 16 tRNA(Arg) + 13 tRNA(Asn) + 9 tRNA(Asp) + 5 tRNA(Cys) + 12 tRNA(Gln) + 14 tRNA(Glu) + 31 tRNA(Gly) + 7 tRNA(His) + 14 tRNA(Ile) + 35 tRNA(Leu) + 17 tRNA(Lys) + 10 tRNA(Met) + 16 tRNA(Phe) + 16 tRNA(Pro) + 16 tRNA(Ser) + 23 tRNA(Thr) + 2 tRNA(Trp) + 7 tRNA(Tyr) + 18 tRNA(Val) + YPR058W_peptide  (cytoplasm)

19483. r_YPR060C_peptide_translation
   1030 H2O + 515 ATP + 515 GTP + 11 Ala-tRNA(Ala) + 15 Arg-tRNA(Arg) + 13 Asn-tRNA(Asn) + 14 Asp-tRNA(Asp) + 2 Cys-tRNA(Cys) + 5 Gln-tRNA(Gln) + 27 Glu-tRNA(Glu) + 8 Gly-tRNA(Gly) + 4 His-tRNA(His) + 27 Ile-tRNA(Ile) + 20 Leu-tRNA(Leu) + 23 Lys-tRNA(Lys) + 4 Met-tRNA(Met) + 14 Phe-tRNA(Phe) + 16 Pro-tRNA(Pro) + 17 Ser-tRNA(Ser) + 11 Thr-tRNA(Thr) + Trp-tRNA(Trp) + 10 Tyr-tRNA(Tyr) + 15 Val-tRNA(Val) => 1030 H+ + 1030 phosphate + 515 ADP + 515 GDP + 11 tRNA(Ala) + 15 tRNA(Arg) + 13 tRNA(Asn) + 14 tRNA(Asp) + 2 tRNA(Cys) + 5 tRNA(Gln) + 27 tRNA(Glu) + 8 tRNA(Gly) + 4 tRNA(His) + 27 tRNA(Ile) + 20 tRNA(Leu) + 23 tRNA(Lys) + 4 tRNA(Met) + 14 tRNA(Phe) + 16 tRNA(Pro) + 17 tRNA(Ser) + 11 tRNA(Thr) + tRNA(Trp) + 10 tRNA(Tyr) + 15 tRNA(Val) + YPR060C_peptide  (cytoplasm)

19484. r_YPR062W_peptide_translation
   638 H2O + 319 ATP + 319 GTP + 6 Ala-tRNA(Ala) + 7 Arg-tRNA(Arg) + 6 Asn-tRNA(Asn) + 10 Asp-tRNA(Asp) + 6 Cys-tRNA(Cys) + 5 Gln-tRNA(Gln) + 13 Glu-tRNA(Glu) + 21 Gly-tRNA(Gly) + 3 His-tRNA(His) + 10 Ile-tRNA(Ile) + 9 Leu-tRNA(Leu) + 13 Lys-tRNA(Lys) + 8 Met-tRNA(Met) + 4 Phe-tRNA(Phe) + 4 Pro-tRNA(Pro) + 6 Ser-tRNA(Ser) + 9 Thr-tRNA(Thr) + 2 Trp-tRNA(Trp) + 6 Tyr-tRNA(Tyr) + 11 Val-tRNA(Val) => 638 H+ + 638 phosphate + 319 ADP + 319 GDP + 6 tRNA(Ala) + 7 tRNA(Arg) + 6 tRNA(Asn) + 10 tRNA(Asp) + 6 tRNA(Cys) + 5 tRNA(Gln) + 13 tRNA(Glu) + 21 tRNA(Gly) + 3 tRNA(His) + 10 tRNA(Ile) + 9 tRNA(Leu) + 13 tRNA(Lys) + 8 tRNA(Met) + 4 tRNA(Phe) + 4 tRNA(Pro) + 6 tRNA(Ser) + 9 tRNA(Thr) + 2 tRNA(Trp) + 6 tRNA(Tyr) + 11 tRNA(Val) + YPR062W_peptide  (cytoplasm)

19485. r_YPR069C_peptide_translation
   1178 H2O + 589 ATP + 589 GTP + 19 Ala-tRNA(Ala) + 7 Arg-tRNA(Arg) + 9 Asn-tRNA(Asn) + 17 Asp-tRNA(Asp) + 4 Cys-tRNA(Cys) + 10 Gln-tRNA(Gln) + 26 Glu-tRNA(Glu) + 14 Gly-tRNA(Gly) + 10 His-tRNA(His) + 20 Ile-tRNA(Ile) + 23 Leu-tRNA(Leu) + 24 Lys-tRNA(Lys) + 8 Met-tRNA(Met) + 12 Phe-tRNA(Phe) + 14 Pro-tRNA(Pro) + 17 Ser-tRNA(Ser) + 20 Thr-tRNA(Thr) + 5 Trp-tRNA(Trp) + 12 Tyr-tRNA(Tyr) + 23 Val-tRNA(Val) => 1178 H+ + 1178 phosphate + 589 ADP + 589 GDP + 19 tRNA(Ala) + 7 tRNA(Arg) + 9 tRNA(Asn) + 17 tRNA(Asp) + 4 tRNA(Cys) + 10 tRNA(Gln) + 26 tRNA(Glu) + 14 tRNA(Gly) + 10 tRNA(His) + 20 tRNA(Ile) + 23 tRNA(Leu) + 24 tRNA(Lys) + 8 tRNA(Met) + 12 tRNA(Phe) + 14 tRNA(Pro) + 17 tRNA(Ser) + 20 tRNA(Thr) + 5 tRNA(Trp) + 12 tRNA(Tyr) + 23 tRNA(Val) + YPR069C_peptide  (cytoplasm)

19486. r_YPR074C_peptide_translation
   2726 H2O + 1363 ATP + 1363 GTP + 68 Ala-tRNA(Ala) + 22 Arg-tRNA(Arg) + 31 Asn-tRNA(Asn) + 34 Asp-tRNA(Asp) + 2 Cys-tRNA(Cys) + 23 Gln-tRNA(Gln) + 35 Glu-tRNA(Glu) + 58 Gly-tRNA(Gly) + 17 His-tRNA(His) + 36 Ile-tRNA(Ile) + 63 Leu-tRNA(Leu) + 43 Lys-tRNA(Lys) + 12 Met-tRNA(Met) + 28 Phe-tRNA(Phe) + 38 Pro-tRNA(Pro) + 57 Ser-tRNA(Ser) + 37 Thr-tRNA(Thr) + 9 Trp-tRNA(Trp) + 26 Tyr-tRNA(Tyr) + 42 Val-tRNA(Val) => 2726 H+ + 2726 phosphate + 1363 ADP + 1363 GDP + 68 tRNA(Ala) + 22 tRNA(Arg) + 31 tRNA(Asn) + 34 tRNA(Asp) + 2 tRNA(Cys) + 23 tRNA(Gln) + 35 tRNA(Glu) + 58 tRNA(Gly) + 17 tRNA(His) + 36 tRNA(Ile) + 63 tRNA(Leu) + 43 tRNA(Lys) + 12 tRNA(Met) + 28 tRNA(Phe) + 38 tRNA(Pro) + 57 tRNA(Ser) + 37 tRNA(Thr) + 9 tRNA(Trp) + 26 tRNA(Tyr) + 42 tRNA(Val) + YPR074C_peptide  (cytoplasm)

19487. r_YPR081C_peptide_translation
   2478 H2O + 1239 ATP + 1239 GTP + 21 Ala-tRNA(Ala) + 36 Arg-tRNA(Arg) + 34 Asn-tRNA(Asn) + 36 Asp-tRNA(Asp) + 8 Cys-tRNA(Cys) + 25 Gln-tRNA(Gln) + 46 Glu-tRNA(Glu) + 37 Gly-tRNA(Gly) + 13 His-tRNA(His) + 44 Ile-tRNA(Ile) + 58 Leu-tRNA(Leu) + 46 Lys-tRNA(Lys) + 19 Met-tRNA(Met) + 39 Phe-tRNA(Phe) + 25 Pro-tRNA(Pro) + 40 Ser-tRNA(Ser) + 38 Thr-tRNA(Thr) + 6 Trp-tRNA(Trp) + 13 Tyr-tRNA(Tyr) + 35 Val-tRNA(Val) => 2478 H+ + 2478 phosphate + 1239 ADP + 1239 GDP + 21 tRNA(Ala) + 36 tRNA(Arg) + 34 tRNA(Asn) + 36 tRNA(Asp) + 8 tRNA(Cys) + 25 tRNA(Gln) + 46 tRNA(Glu) + 37 tRNA(Gly) + 13 tRNA(His) + 44 tRNA(Ile) + 58 tRNA(Leu) + 46 tRNA(Lys) + 19 tRNA(Met) + 39 tRNA(Phe) + 25 tRNA(Pro) + 40 tRNA(Ser) + 38 tRNA(Thr) + 6 tRNA(Trp) + 13 tRNA(Tyr) + 35 tRNA(Val) + YPR081C_peptide  (cytoplasm)

19488. r_YPR113W_peptide_translation
   886 H2O + 443 ATP + 443 GTP + 19 Ala-tRNA(Ala) + 7 Arg-tRNA(Arg) + 11 Asn-tRNA(Asn) + 8 Asp-tRNA(Asp) + 5 Cys-tRNA(Cys) + 7 Gln-tRNA(Gln) + 6 Glu-tRNA(Glu) + 11 Gly-tRNA(Gly) + 6 His-tRNA(His) + 8 Ile-tRNA(Ile) + 25 Leu-tRNA(Leu) + 12 Lys-tRNA(Lys) + 9 Met-tRNA(Met) + 13 Phe-tRNA(Phe) + 5 Pro-tRNA(Pro) + 19 Ser-tRNA(Ser) + 18 Thr-tRNA(Thr) + 4 Trp-tRNA(Trp) + 13 Tyr-tRNA(Tyr) + 15 Val-tRNA(Val) => 886 H+ + 886 phosphate + 443 ADP + 443 GDP + 19 tRNA(Ala) + 7 tRNA(Arg) + 11 tRNA(Asn) + 8 tRNA(Asp) + 5 tRNA(Cys) + 7 tRNA(Gln) + 6 tRNA(Glu) + 11 tRNA(Gly) + 6 tRNA(His) + 8 tRNA(Ile) + 25 tRNA(Leu) + 12 tRNA(Lys) + 9 tRNA(Met) + 13 tRNA(Phe) + 5 tRNA(Pro) + 19 tRNA(Ser) + 18 tRNA(Thr) + 4 tRNA(Trp) + 13 tRNA(Tyr) + 15 tRNA(Val) + YPR113W_peptide  (cytoplasm)

19489. r_YPR118W_peptide_translation
   1650 H2O + 825 ATP + 825 GTP + 24 Ala-tRNA(Ala) + 13 Arg-tRNA(Arg) + 24 Asn-tRNA(Asn) + 27 Asp-tRNA(Asp) + 4 Cys-tRNA(Cys) + 8 Gln-tRNA(Gln) + 26 Glu-tRNA(Glu) + 27 Gly-tRNA(Gly) + 4 His-tRNA(His) + 35 Ile-tRNA(Ile) + 41 Leu-tRNA(Leu) + 26 Lys-tRNA(Lys) + 6 Met-tRNA(Met) + 15 Phe-tRNA(Phe) + 19 Pro-tRNA(Pro) + 33 Ser-tRNA(Ser) + 31 Thr-tRNA(Thr) + 3 Trp-tRNA(Trp) + 12 Tyr-tRNA(Tyr) + 34 Val-tRNA(Val) => 1650 H+ + 1650 phosphate + 825 ADP + 825 GDP + 24 tRNA(Ala) + 13 tRNA(Arg) + 24 tRNA(Asn) + 27 tRNA(Asp) + 4 tRNA(Cys) + 8 tRNA(Gln) + 26 tRNA(Glu) + 27 tRNA(Gly) + 4 tRNA(His) + 35 tRNA(Ile) + 41 tRNA(Leu) + 26 tRNA(Lys) + 6 tRNA(Met) + 15 tRNA(Phe) + 19 tRNA(Pro) + 33 tRNA(Ser) + 31 tRNA(Thr) + 3 tRNA(Trp) + 12 tRNA(Tyr) + 34 tRNA(Val) + YPR118W_peptide  (cytoplasm)

19490. r_YPR121W_peptide_translation
   2294 H2O + 1147 ATP + 1147 GTP + 42 Ala-tRNA(Ala) + 21 Arg-tRNA(Arg) + 24 Asn-tRNA(Asn) + 34 Asp-tRNA(Asp) + 22 Cys-tRNA(Cys) + 16 Gln-tRNA(Gln) + 36 Glu-tRNA(Glu) + 35 Gly-tRNA(Gly) + 11 His-tRNA(His) + 43 Ile-tRNA(Ile) + 53 Leu-tRNA(Leu) + 38 Lys-tRNA(Lys) + 13 Met-tRNA(Met) + 18 Phe-tRNA(Phe) + 27 Pro-tRNA(Pro) + 33 Ser-tRNA(Ser) + 37 Thr-tRNA(Thr) + 4 Trp-tRNA(Trp) + 22 Tyr-tRNA(Tyr) + 44 Val-tRNA(Val) => 2294 H+ + 2294 phosphate + 1147 ADP + 1147 GDP + 42 tRNA(Ala) + 21 tRNA(Arg) + 24 tRNA(Asn) + 34 tRNA(Asp) + 22 tRNA(Cys) + 16 tRNA(Gln) + 36 tRNA(Glu) + 35 tRNA(Gly) + 11 tRNA(His) + 43 tRNA(Ile) + 53 tRNA(Leu) + 38 tRNA(Lys) + 13 tRNA(Met) + 18 tRNA(Phe) + 27 tRNA(Pro) + 33 tRNA(Ser) + 37 tRNA(Thr) + 4 tRNA(Trp) + 22 tRNA(Tyr) + 44 tRNA(Val) + YPR121W_peptide  (cytoplasm)

19491. r_YPR127W_peptide_translation
   1386 H2O + 693 ATP + 693 GTP + 21 Ala-tRNA(Ala) + 14 Arg-tRNA(Arg) + 18 Asn-tRNA(Asn) + 20 Asp-tRNA(Asp) + 5 Cys-tRNA(Cys) + 10 Gln-tRNA(Gln) + 26 Glu-tRNA(Glu) + 25 Gly-tRNA(Gly) + 9 His-tRNA(His) + 24 Ile-tRNA(Ile) + 31 Leu-tRNA(Leu) + 24 Lys-tRNA(Lys) + 6 Met-tRNA(Met) + 18 Phe-tRNA(Phe) + 12 Pro-tRNA(Pro) + 29 Ser-tRNA(Ser) + 16 Thr-tRNA(Thr) + 4 Trp-tRNA(Trp) + 11 Tyr-tRNA(Tyr) + 23 Val-tRNA(Val) => 1386 H+ + 1386 phosphate + 693 ADP + 693 GDP + 21 tRNA(Ala) + 14 tRNA(Arg) + 18 tRNA(Asn) + 20 tRNA(Asp) + 5 tRNA(Cys) + 10 tRNA(Gln) + 26 tRNA(Glu) + 25 tRNA(Gly) + 9 tRNA(His) + 24 tRNA(Ile) + 31 tRNA(Leu) + 24 tRNA(Lys) + 6 tRNA(Met) + 18 tRNA(Phe) + 12 tRNA(Pro) + 29 tRNA(Ser) + 16 tRNA(Thr) + 4 tRNA(Trp) + 11 tRNA(Tyr) + 23 tRNA(Val) + YPR127W_peptide  (cytoplasm)

19492. r_YPR128C_peptide_translation
   1318 H2O + 659 ATP + 659 GTP + 25 Ala-tRNA(Ala) + 11 Arg-tRNA(Arg) + 15 Asn-tRNA(Asn) + 8 Asp-tRNA(Asp) + Cys-tRNA(Cys) + 16 Gln-tRNA(Gln) + 12 Glu-tRNA(Glu) + 20 Gly-tRNA(Gly) + 5 His-tRNA(His) + 20 Ile-tRNA(Ile) + 40 Leu-tRNA(Leu) + 24 Lys-tRNA(Lys) + 9 Met-tRNA(Met) + 20 Phe-tRNA(Phe) + 9 Pro-tRNA(Pro) + 31 Ser-tRNA(Ser) + 25 Thr-tRNA(Thr) + 3 Trp-tRNA(Trp) + 11 Tyr-tRNA(Tyr) + 24 Val-tRNA(Val) => 1318 H+ + 1318 phosphate + 659 ADP + 659 GDP + 25 tRNA(Ala) + 11 tRNA(Arg) + 15 tRNA(Asn) + 8 tRNA(Asp) + tRNA(Cys) + 16 tRNA(Gln) + 12 tRNA(Glu) + 20 tRNA(Gly) + 5 tRNA(His) + 20 tRNA(Ile) + 40 tRNA(Leu) + 24 tRNA(Lys) + 9 tRNA(Met) + 20 tRNA(Phe) + 9 tRNA(Pro) + 31 tRNA(Ser) + 25 tRNA(Thr) + 3 tRNA(Trp) + 11 tRNA(Tyr) + 24 tRNA(Val) + YPR128C_peptide  (cytoplasm)

19493. r_YPR138C_peptide_translation
   1962 H2O + 981 ATP + 981 GTP + 48 Ala-tRNA(Ala) + 13 Arg-tRNA(Arg) + 21 Asn-tRNA(Asn) + 19 Asp-tRNA(Asp) + 11 Cys-tRNA(Cys) + 10 Gln-tRNA(Gln) + 17 Glu-tRNA(Glu) + 48 Gly-tRNA(Gly) + 10 His-tRNA(His) + 33 Ile-tRNA(Ile) + 48 Leu-tRNA(Leu) + 18 Lys-tRNA(Lys) + 15 Met-tRNA(Met) + 26 Phe-tRNA(Phe) + 11 Pro-tRNA(Pro) + 36 Ser-tRNA(Ser) + 31 Thr-tRNA(Thr) + 17 Trp-tRNA(Trp) + 24 Tyr-tRNA(Tyr) + 34 Val-tRNA(Val) => 1962 H+ + 1962 phosphate + 981 ADP + 981 GDP + 48 tRNA(Ala) + 13 tRNA(Arg) + 21 tRNA(Asn) + 19 tRNA(Asp) + 11 tRNA(Cys) + 10 tRNA(Gln) + 17 tRNA(Glu) + 48 tRNA(Gly) + 10 tRNA(His) + 33 tRNA(Ile) + 48 tRNA(Leu) + 18 tRNA(Lys) + 15 tRNA(Met) + 26 tRNA(Phe) + 11 tRNA(Pro) + 36 tRNA(Ser) + 31 tRNA(Thr) + 17 tRNA(Trp) + 24 tRNA(Tyr) + 34 tRNA(Val) + YPR138C_peptide  (cytoplasm)